Metabolic pathways - Pseudoalteromonas tetraodonis (part 4 of 8)
KEGG pathway ptd01100
Organism: Pseudoalteromonas tetraodonis (Prokaryotes > Bacteria > other Gammaproteobacteria > Pseudoalteromonas)
Genes are placed on KEGG's reference pathway by orthology. The organism may not use every step.

## UDP-MurNAc biosynthesis, anhMurNAc => UDP-MurNAc (module M00996, complete in this genome)
(1) 1,6-Anhydro-N-acetyl-beta-muramate <=> N-Acetylmuramic acid 6-phosphate. ATP + 1,6-Anhydro-N-acetyl-beta-muramate + H2O <=> ADP + N-Acetylmuramic acid 6-phosphate (R12755, EC 2.7.1.170). Catalysed by anhydro-N-acetylmuramic acid kinase: anmK (PTET_b0195).
(2) N-Acetylmuramic acid 6-phosphate <=> N-Acetylmuramate. N-Acetylmuramic acid 6-phosphate + H2O <=> N-Acetylmuramate + Orthophosphate (R11785, EC 3.1.3.105). Catalysed by N-acetyl-D-muramate 6-phosphate phosphatase: gph (PTET_a1692).
(3) N-Acetylmuramate <=> N-Acetylmuramic acid alpha-1-phosphate. N-Acetylmuramate + ATP <=> N-Acetylmuramic acid alpha-1-phosphate + ADP (R11024, EC 2.7.1.221). Catalysed by N-acetylmuramate 1-kinase: PTET_a3044.
(4) N-Acetylmuramic acid alpha-1-phosphate <=> UDP-N-acetylmuramate. N-Acetylmuramic acid alpha-1-phosphate + UTP <=> UDP-N-acetylmuramate + Diphosphate (R11025, EC 2.7.7.99). Catalysed by N-acetyl-alpha-D-muramate 1-phosphate uridylyltransferase: PTET_a3043.

## Serine biosynthesis, glycerate-3P => serine (module M00020, complete in this genome)
(1) 3-Phospho-D-glycerate <=> 3-Phosphonooxypyruvate. 3-Phospho-D-glycerate + NAD+ <=> 3-Phosphonooxypyruvate + NADH + H+ (R01513, EC 1.1.1.95). Catalysed by D-3-phosphoglycerate dehydrogenase / 2-oxoglutarate reductase: serA (PTET_a2708).
(2) 3-Phosphonooxypyruvate <=> O-Phospho-L-serine. O-Phospho-L-serine + 2-Oxoglutarate <=> 3-Phosphonooxypyruvate + L-Glutamate (R04173, EC 2.6.1.52). Catalysed by phosphoserine aminotransferase: serC.
(3) O-Phospho-L-serine <=> L-Serine. O-Phospho-L-serine + H2O <=> L-Serine + Orthophosphate (R00582, EC 3.1.3.3). Catalysed by phosphoserine phosphatase: serB (PTET_a2712).

## Proline biosynthesis, glutamate => proline (module M00015, complete in this genome)
(1) L-Glutamate <=> L-Glutamyl 5-phosphate. ATP + L-Glutamate <=> ADP + L-Glutamyl 5-phosphate (R00239, EC 2.7.2.11). Catalysed by glutamate 5-kinase: proB (PTET_a2765), proB (PTET_a3224).
(2) L-Glutamyl 5-phosphate <=> L-Glutamate 5-semialdehyde. L-Glutamate 5-semialdehyde + Orthophosphate + NADP+ <=> L-Glutamyl 5-phosphate + NADPH + H+ (R03313, EC 1.2.1.41). Catalysed by glutamate-5-semialdehyde dehydrogenase: proA (PTET_a3223).
(3) L-Glutamate 5-semialdehyde <=> (S)-1-Pyrroline-5-carboxylate. L-Glutamate 5-semialdehyde <=> (S)-1-Pyrroline-5-carboxylate + H2O (R03314). Non-enzymatic.
(4) (S)-1-Pyrroline-5-carboxylate <=> L-Proline. L-Proline + NADP+ <=> (S)-1-Pyrroline-5-carboxylate + NADPH + H+ (R01251, EC 1.5.1.2). Catalysed by pyrroline-5-carboxylate reductase: proC (PTET_a2950).

## Betaine biosynthesis, choline => betaine (module M00555, complete in this genome)
(1) Choline <=> Betaine aldehyde. Choline + Acceptor <=> Betaine aldehyde + Reduced acceptor (R01025, EC 1.1.99.1). Catalysed by choline dehydrogenase: betA (PTET_b0614).
(2) Betaine aldehyde <=> Betaine. Betaine aldehyde + NAD+ + H2O <=> Betaine + NADH + 2 H+ (R02565, EC 1.2.1.8). Catalysed by betaine-aldehyde dehydrogenase: betB (PTET_b0615). Alternatively: Betaine aldehyde + NADP+ + H2O <=> Betaine + NADPH + 2 H+ (R02566, EC 1.2.1.8). Catalysed by betaine-aldehyde dehydrogenase: betB.

## Phosphatidylethanolamine (PE) biosynthesis, PA => PS => PE (module M00093, complete in this genome)
(1) Phosphatidate <=> CDP-diacylglycerol. CTP + Phosphatidate <=> Diphosphate + CDP-diacylglycerol (R01799, EC 2.7.7.41). Catalysed by phosphatidate cytidylyltransferase: cdsA (PTET_a2371).
(2) CDP-diacylglycerol <=> Phosphatidylserine. CDP-diacylglycerol + L-Serine <=> CMP + Phosphatidylserine (R01800, EC 2.7.8.8). Catalysed by CDP-diacylglycerol---serine O-phosphatidyltransferase: pssA (PTET_a1518).
(3) Phosphatidylserine <=> Phosphatidylethanolamine. Phosphatidylserine <=> Phosphatidylethanolamine + CO2 (R02055, EC 4.1.1.65). Catalysed by phosphatidylserine decarboxylase: psd (PTET_a0399).

## Arginine biosynthesis, ornithine => arginine (module M00844, complete in this genome)
(1) Carbamoyl phosphate + L-Ornithine <=> L-Citrulline. Carbamoyl phosphate + L-Ornithine <=> Orthophosphate + L-Citrulline (R01398, EC 2.1.3.3). Catalysed by ornithine carbamoyltransferase: argI (PTET_a0897).
(2) L-Citrulline + L-Aspartate <=> N-(L-Arginino)succinate. ATP + L-Citrulline + L-Aspartate <=> AMP + Diphosphate + N-(L-Arginino)succinate (R01954, EC 6.3.4.5). Catalysed by argininosuccinate synthase: argG (PTET_a0898).
(3) N-(L-Arginino)succinate <=> L-Arginine + Fumarate. N-(L-Arginino)succinate <=> Fumarate + L-Arginine (R01086, EC 4.3.2.1). Catalysed by argininosuccinate lyase / amino-acid N-acetyltransferase: argHA.

## Cysteine biosynthesis, serine => cysteine (module M00021, complete in this genome)
(1) L-Serine <=> O-Acetyl-L-serine. L-Serine + Acetyl-CoA <=> O-Acetyl-L-serine + CoA (R00586, EC 2.3.1.30). Catalysed by serine O-acetyltransferase: cysE (PTET_a1467), cysE (PTET_a2732).
(2) O-Acetyl-L-serine + Hydrogen sulfide <=> L-Cysteine. O-Acetyl-L-serine + Hydrogen sulfide <=> L-Cysteine + Acetate (R00897, EC 2.5.1.47). Catalysed by cysteine synthase: cysK (PTET_a1280).

## Glutathione biosynthesis, glutamate => glutathione (module M00118, complete in this genome)
(1) L-Glutamate <=> gamma-L-Glutamyl-L-cysteine. ATP + L-Glutamate + L-Cysteine <=> ADP + Orthophosphate + gamma-L-Glutamyl-L-cysteine (R00894, EC 6.3.2.2). Catalysed by glutamate---cysteine ligase: gshA (PTET_a1142).
(2) gamma-L-Glutamyl-L-cysteine <=> Glutathione. ATP + gamma-L-Glutamyl-L-cysteine + Glycine <=> ADP + Orthophosphate + Glutathione (R00497, EC 6.3.2.3). Catalysed by glutathione synthase: gshB (PTET_a2944).

## Phosphate acetyltransferase-acetate kinase pathway, acetyl-CoA => acetate (module M00579, complete in this genome)
(1) Acetyl-CoA <=> Acetyl phosphate. Acetyl-CoA + Orthophosphate <=> CoA + Acetyl phosphate (R00230, EC 2.3.1.8). Catalysed by phosphate acetyltransferase: pta (PTET_a1569).
(2) Acetyl phosphate <=> Acetate. ATP + Acetate <=> ADP + Acetyl phosphate (R00315, EC 2.7.2.1). Catalysed by acetate kinase: ackA (PTET_a1570).

## Proline degradation, proline => glutamate (module M00970, complete in this genome)
(1) L-Proline <=> (S)-1-Pyrroline-5-carboxylate. L-Proline + Quinone <=> (S)-1-Pyrroline-5-carboxylate + Hydroquinone (R01253, EC 1.5.5.2). Catalysed by RHH-type transcriptional regulator, proline utilization regulon repressor / proline dehydrogenase / delta 1-pyrroline-5-carboxylate dehydrogenase: putA (PTET_a0924).
(2) (S)-1-Pyrroline-5-carboxylate <=> L-Glutamate 5-semialdehyde. L-Glutamate 5-semialdehyde <=> (S)-1-Pyrroline-5-carboxylate + H2O (R03314). Non-enzymatic.
(3) L-Glutamate 5-semialdehyde <=> L-Glutamate. L-Glutamate 5-semialdehyde + NADP+ + H2O <=> L-Glutamate + NADPH + H+ (R13148, EC 1.2.1.88). Catalysed by RHH-type transcriptional regulator, proline utilization regulon repressor / proline dehydrogenase / delta 1-pyrroline-5-carboxylate dehydrogenase: putA.

## UDP-ManNAcA biosynthesis, UDP-GlcNAc => UDP-ManNAcA (module M01014, complete in this genome)
(1) UDP-N-acetyl-alpha-D-glucosamine <=> UDP-N-acetyl-D-mannosamine (R00420, EC 5.1.3.14). Catalysed by UDP-N-acetylglucosamine 2-epimerase (non-hydrolysing): wecB (PTET_a1461).
(2) UDP-N-acetyl-D-mannosamine <=> UDP-N-acetyl-D-mannosaminouronate. UDP-N-acetyl-D-mannosamine + 2 NAD+ + H2O <=> UDP-N-acetyl-D-mannosaminouronate + 2 NADH + 2 H+ (R03317, EC 1.1.1.336). Catalysed by UDP-N-acetyl-D-mannosaminuronic acid dehydrogenase: wecC (PTET_a1462).

## Reductive pentose phosphate cycle (Calvin cycle) (module M00165, partly present)
(1) CO2 + D-Ribulose 1,5-bisphosphate <=> 3-Phospho-D-glycerate. Reaction R00024. No gene is listed for this step.
(2) 3-Phospho-D-glycerate <=> 3-Phospho-D-glyceroyl phosphate. Reaction R01512 (pgk), as in step 7 of module M00001.
(3) 3-Phospho-D-glyceroyl phosphate <=> D-Glyceraldehyde 3-phosphate. Reaction R01061 (gapA), as in step 6 of module M00001.
(4) D-Glyceraldehyde 3-phosphate <=> Glycerone phosphate. Reaction R01015 (tpiA), as in step 5 of module M00001.
(5) D-Glyceraldehyde 3-phosphate + Glycerone phosphate <=> D-Fructose 1,6-bisphosphate. Reaction R01068 (fbaA), as in step 4 of module M00001.
(6) D-Fructose 1,6-bisphosphate <=> D-Fructose 6-phosphate. Reaction R00762 (fbp), as in step 8 of module M00003.
(7) D-Fructose 6-phosphate + D-Glyceraldehyde 3-phosphate <=> D-Erythrose 4-phosphate + D-Xylulose 5-phosphate. Reaction R01067 (tktA), as in step 8 of module M00004.
(8) D-Erythrose 4-phosphate + Glycerone phosphate <=> Sedoheptulose 1,7-bisphosphate. Sedoheptulose 1,7-bisphosphate <=> Glycerone phosphate + D-Erythrose 4-phosphate (R01829, EC 4.1.2.13). Catalysed by fructose-bisphosphate aldolase, class II: fbaA.
(9) From the product of step 7: D-Erythrose 4-phosphate + D-Fructose 6-phosphate <=> Sedoheptulose 7-phosphate + D-Glyceraldehyde 3-phosphate. Reaction R08575 (talA), as in step 7 of module M00004.
(10) From the product of step 8: Sedoheptulose 1,7-bisphosphate <=> Sedoheptulose 7-phosphate. Reaction R01845. No gene is listed for this step.
(11) Sedoheptulose 7-phosphate + D-Glyceraldehyde 3-phosphate <=> D-Ribose 5-phosphate + D-Xylulose 5-phosphate. Reaction R01641 (tktA), as in step 6 of module M00004.
(12) D-Ribose 5-phosphate <=> D-Ribulose 5-phosphate. Reaction R01056 (rpiA), as in step 5 of module M00004.
(13) From the product of step 11: D-Xylulose 5-phosphate <=> D-Ribulose 5-phosphate. Reaction R01529 (rpe), as in step 4 of module M00004.
(14) D-Ribulose 5-phosphate <=> D-Ribulose 1,5-bisphosphate. ATP + D-Ribulose 5-phosphate <=> ADP + D-Ribulose 1,5-bisphosphate (R01523, EC 2.7.1.19). Catalysed by phosphoribulokinase: prkB (PTET_a0564).

## Methionine salvage pathway (module M00034, partly present)
(1) L-Methionine <=> S-Adenosyl-L-methionine. Orthophosphate + Diphosphate + S-Adenosyl-L-methionine <=> ATP + L-Methionine + H2O (R00177, EC 2.5.1.6). Catalysed by S-adenosylmethionine synthetase: metK (PTET_a2702).
(2) S-Adenosyl-L-methionine <=> S-Adenosylmethioninamine. Reaction R00178 (speD), as in step 3 of module M00133.
(3) S-Adenosylmethioninamine <=> 5'-Methylthioadenosine. Reaction R01920 (speE), as in step 4 of module M00133.
(4) 5'-Methylthioadenosine <=> 5-Methylthio-D-ribose. 5'-Methylthioadenosine + H2O <=> Adenine + 5-Methylthio-D-ribose (R01401, EC 3.2.2.9). Catalysed by adenosylhomocysteine nucleosidase: mtnN (PTET_a0657).
(5) 5-Methylthio-D-ribose <=> S-Methyl-5-thio-D-ribose 1-phosphate. ATP + 5-Methylthio-D-ribose <=> ADP + S-Methyl-5-thio-D-ribose 1-phosphate (R04143, EC 2.7.1.100). Catalysed by 5-methylthioribose kinase: PTET_a3416.
* Alternative to steps 4-5: 5'-Methylthioadenosine <=> S-Methyl-5-thio-D-ribose 1-phosphate. 5'-Methylthioadenosine + Orthophosphate <=> Adenine + S-Methyl-5-thio-D-ribose 1-phosphate (R01402, EC 2.4.2.28). Catalysed by purine-nucleoside/S-methyl-5'-thioadenosine phosphorylase / adenosine deaminase: yfiH (PTET_a1138).
(6) S-Methyl-5-thio-D-ribose 1-phosphate <=> S-Methyl-5-thio-D-ribulose 1-phosphate (R04420, EC 5.3.1.23). Catalysed by methylthioribose-1-phosphate isomerase: mtnA (PTET_a3415).
(7) S-Methyl-5-thio-D-ribulose 1-phosphate <=> 2,3-Diketo-5-methylthiopentyl-1-phosphate. S-Methyl-5-thio-D-ribulose 1-phosphate <=> 2,3-Diketo-5-methylthiopentyl-1-phosphate + H2O (R07392, EC 4.2.1.109). Catalysed by methylthioribulose-1-phosphate dehydratase: mtnB (PTET_a3412).
(8) 2,3-Diketo-5-methylthiopentyl-1-phosphate <=> 2-Hydroxy-3-keto-5-methylthiopentenyl-1-phosphate. Reaction R07393. No gene is listed for this step.
(9) 2-Hydroxy-3-keto-5-methylthiopentenyl-1-phosphate <=> 1,2-Dihydroxy-5-(methylthio)pent-1-en-3-one. Reaction R07394. No gene is listed for this step.
* Alternative to steps 8-9: 2,3-Diketo-5-methylthiopentyl-1-phosphate <=> 1,2-Dihydroxy-5-(methylthio)pent-1-en-3-one. 2,3-Diketo-5-methylthiopentyl-1-phosphate + H2O <=> 1,2-Dihydroxy-5-(methylthio)pent-1-en-3-one + Orthophosphate (R07395, EC 3.1.3.77). Catalysed by enolase-phosphatase E1: mtnC (PTET_a3413).
(10) 1,2-Dihydroxy-5-(methylthio)pent-1-en-3-one <=> 4-Methylthio-2-oxobutanoic acid. 1,2-Dihydroxy-5-(methylthio)pent-1-en-3-one + Oxygen <=> 4-Methylthio-2-oxobutanoic acid + Formate (R07364, EC 1.13.11.54). Catalysed by 1,2-dihydroxy-3-keto-5-methylthiopentene dioxygenase: mtnD (PTET_a3414).
(11) 4-Methylthio-2-oxobutanoic acid => L-Methionine. Reaction R07396 or R12507. No gene is listed for this step.

## KDO2-lipid A biosynthesis, Raetz pathway, LpxL-LpxM type (module M00060, partly present)
(1) UDP-N-acetyl-alpha-D-glucosamine <=> UDP-3-O-(3-hydroxytetradecanoyl)-N-acetylglucosamine. (3R)-3-Hydroxytetradecanoyl-[acyl-carrier protein] + UDP-N-acetyl-alpha-D-glucosamine <=> Acyl-carrier protein + UDP-3-O-(3-hydroxytetradecanoyl)-N-acetylglucosamine (R04567, EC 2.3.1.129). Catalysed by UDP-N-acetylglucosamine acyltransferase: lpxA (PTET_a2364).
(2) UDP-3-O-(3-hydroxytetradecanoyl)-N-acetylglucosamine <=> UDP-3-O-(3-hydroxytetradecanoyl)-D-glucosamine. UDP-3-O-(3-hydroxytetradecanoyl)-N-acetylglucosamine + H2O <=> UDP-3-O-(3-hydroxytetradecanoyl)-D-glucosamine + Acetate (R04587, EC 3.5.1.108). Catalysed by UDP-3-O-[3-hydroxymyristoyl] N-acetylglucosamine deacetylase: lpxC (PTET_a0561).
(3) UDP-3-O-(3-hydroxytetradecanoyl)-D-glucosamine <=> UDP-2,3-bis(3-hydroxytetradecanoyl)glucosamine. UDP-3-O-(3-hydroxytetradecanoyl)-D-glucosamine + (3R)-3-Hydroxytetradecanoyl-[acyl-carrier protein] <=> UDP-2,3-bis(3-hydroxytetradecanoyl)glucosamine + Acyl-carrier protein (R04550, EC 2.3.1.191). Catalysed by UDP-3-O-[3-hydroxymyristoyl] glucosamine N-acyltransferase: lpxD (PTET_a2366).
(4) UDP-2,3-bis(3-hydroxytetradecanoyl)glucosamine <=> Lipid X. UDP-2,3-bis(3-hydroxytetradecanoyl)glucosamine + H2O <=> UMP + Lipid X (R04549, EC 3.6.1.54). Catalysed by UDP-2,3-diacylglucosamine hydrolase: lpxH (PTET_a2414).
(5) UDP-2,3-bis(3-hydroxytetradecanoyl)glucosamine + Lipid X <=> Lipid A disaccharide. UDP-2,3-bis(3-hydroxytetradecanoyl)glucosamine + Lipid X <=> UDP + Lipid A disaccharide (R04606, EC 2.4.1.182). Catalysed by lipid-A-disaccharide synthase: lpxB (PTET_a2357).
(6) Lipid A disaccharide <=> 2,3,2'3'-Tetrakis(3-hydroxytetradecanoyl)-D-glucosaminyl-1,6-beta-D-glucosamine 1,4'-bisphosphate. ATP + Lipid A disaccharide <=> ADP + 2,3,2'3'-Tetrakis(3-hydroxytetradecanoyl)-D-glucosaminyl-1,6-beta-D-glucosamine 1,4'-bisphosphate (R04657, EC 2.7.1.130). Catalysed by tetraacyldisaccharide 4'-kinase: lpxK (PTET_a1883).
(7) 2,3,2'3'-Tetrakis(3-hydroxytetradecanoyl)-D-glucosaminyl-1,6-beta-D-glucosamine 1,4'-bisphosphate <=> 3-Deoxy-D-manno-octulosonyl-lipid IV(A). 2,3,2'3'-Tetrakis(3-hydroxytetradecanoyl)-D-glucosaminyl-1,6-beta-D-glucosamine 1,4'-bisphosphate + CMP-3-deoxy-D-manno-octulosonate <=> 3-Deoxy-D-manno-octulosonyl-lipid IV(A) + CMP (R04658, EC 2.4.99.12). Catalysed by 3-deoxy-D-manno-octulosonic-acid transferase: kdtA (PTET_a0859).
(8) 3-Deoxy-D-manno-octulosonyl-lipid IV(A) <=> KDO2-lipid IVA. 3-Deoxy-D-manno-octulosonyl-lipid IV(A) + CMP-3-deoxy-D-manno-octulosonate <=> KDO2-lipid IVA + CMP (R05074, EC 2.4.99.13). Catalysed by 3-deoxy-D-manno-octulosonic-acid transferase: kdtA.
(9) KDO2-lipid IVA <=> Lauroyl-KDO2-lipid IV(A). Dodecanoyl-[acyl-carrier protein] + KDO2-lipid IVA <=> Lauroyl-KDO2-lipid IV(A) + Acyl-carrier protein (R05146, EC 2.3.1.241). Catalysed by Kdo2-lipid IVA lauroyltransferase/acyltransferase: htrB (PTET_a2938).
(10) Lauroyl-KDO2-lipid IV(A) <=> KDO2-lipid A. Reaction R05075. No gene is listed for this step.

## Reductive citrate cycle (Arnon-Buchanan cycle) (module M00173, partly present)
(1) Acetyl-CoA <=> Pyruvate. Reaction R01196 or R10866. No gene is listed for this step.
(2) Pyruvate <=> Phosphoenolpyruvate. ATP + Pyruvate + H2O <=> AMP + Phosphoenolpyruvate + Orthophosphate (R00199, EC 2.7.9.2). Catalysed by pyruvate, water dikinase: pps (PTET_b0777).
(3) Phosphoenolpyruvate <=> Oxaloacetate. Orthophosphate + Oxaloacetate <=> H2O + Phosphoenolpyruvate + CO2 (R00345, EC 4.1.1.31). Catalysed by phosphoenolpyruvate carboxylase: ppc (PTET_b0488).
(4) Oxaloacetate <=> (S)-Malate. Reaction R00342 (mdh), as in step 10 of module M00009.
(5) (S)-Malate <=> Fumarate. Reaction R01082 (fumA, fumC), as in step 9 of module M00009.
(6) Fumarate <=> Succinate. Reaction R02164 (sdhA, sdhB, sdhC, sdhD), as in step 8 of module M00009.
(7) Succinate <=> Succinyl-CoA. Reaction R00405 (sucD, sucC), as in step 7 of module M00009.
(8) Succinyl-CoA <=> 2-Oxoglutarate. Reaction R01197. No gene is listed for this step.
(9) 2-Oxoglutarate <=> Isocitrate. Reaction R00267 (icd), as in step 3 of module M00009.
(10) Isocitrate <=> cis-Aconitate. Reaction R01900 (acnA, acnB), as in step 2 of module M00009.
(11) cis-Aconitate <=> Citrate. Reaction R01325 (acnA, acnB), as in step 2 of module M00009.
(12) Citrate <=> (3S)-Citryl-CoA. Reaction R01322. No gene is listed for this step.
(13) (3S)-Citryl-CoA <=> Oxaloacetate + Acetyl-CoA. Reaction R00354. No gene is listed for this step.

## C5 isoprenoid biosynthesis, non-mevalonate pathway (module M00096, partly present)
(1) D-Glyceraldehyde 3-phosphate + Pyruvate <=> 1-Deoxy-D-xylulose 5-phosphate. Pyruvate + D-Glyceraldehyde 3-phosphate <=> 1-Deoxy-D-xylulose 5-phosphate + CO2 (R05636, EC 2.2.1.7). Catalysed by 1-deoxy-D-xylulose-5-phosphate synthase: dxs (PTET_a0768).
(2) 1-Deoxy-D-xylulose 5-phosphate <=> 2-C-Methyl-D-erythritol 4-phosphate. 2-C-Methyl-D-erythritol 4-phosphate + NADP+ <=> 1-Deoxy-D-xylulose 5-phosphate + NADPH + H+ (R05688, EC 1.1.1.267). Catalysed by 1-deoxy-D-xylulose-5-phosphate reductoisomerase: dxr (PTET_a2370).
(3) 2-C-Methyl-D-erythritol 4-phosphate <=> 4-(Cytidine 5'-diphospho)-2-C-methyl-D-erythritol. 2-C-Methyl-D-erythritol 4-phosphate + CTP <=> 4-(Cytidine 5'-diphospho)-2-C-methyl-D-erythritol + Diphosphate (R05633, EC 2.7.7.60). Catalysed by 2-C-methyl-D-erythritol 4-phosphate cytidylyltransferase: ispD (PTET_a2686).
(4) 4-(Cytidine 5'-diphospho)-2-C-methyl-D-erythritol <=> 2-Phospho-4-(cytidine 5'-diphospho)-2-C-methyl-D-erythritol. 4-(Cytidine 5'-diphospho)-2-C-methyl-D-erythritol + ATP <=> 2-Phospho-4-(cytidine 5'-diphospho)-2-C-methyl-D-erythritol + ADP (R05634, EC 2.7.1.148). Catalysed by 4-diphosphocytidyl-2-C-methyl-D-erythritol kinase: ispE (PTET_a2255).
(5) 2-Phospho-4-(cytidine 5'-diphospho)-2-C-methyl-D-erythritol <=> 2-C-Methyl-D-erythritol 2,4-cyclodiphosphate. 2-Phospho-4-(cytidine 5'-diphospho)-2-C-methyl-D-erythritol <=> 2-C-Methyl-D-erythritol 2,4-cyclodiphosphate + CMP (R05637, EC 4.6.1.12). Catalysed by 2-C-methyl-D-erythritol 2,4-cyclodiphosphate synthase: ispF (PTET_a2685).
(6) 2-C-Methyl-D-erythritol 2,4-cyclodiphosphate <=> 1-Hydroxy-2-methyl-2-butenyl 4-diphosphate. 2-C-Methyl-D-erythritol 2,4-cyclodiphosphate + 2 Reduced ferredoxin <=> 1-Hydroxy-2-methyl-2-butenyl 4-diphosphate + H2O + 2 Oxidized ferredoxin (R08689, EC 1.17.7.1). Catalysed by (E)-4-hydroxy-3-methylbut-2-enyl-diphosphate synthase: ispG (PTET_b0225). Alternatively: 1-Hydroxy-2-methyl-2-butenyl 4-diphosphate + H2O + Oxidized flavodoxin <=> 2-C-Methyl-D-erythritol 2,4-cyclodiphosphate + Reduced flavodoxin (R10859, EC 1.17.7.3). Catalysed by (E)-4-hydroxy-3-methylbut-2-enyl-diphosphate synthase: ispG.
(7) 1-Hydroxy-2-methyl-2-butenyl 4-diphosphate <=> Isopentenyl diphosphate. 1-Hydroxy-2-methyl-2-butenyl 4-diphosphate + 2 Reduced ferredoxin + 2 H+ <=> Isopentenyl diphosphate + 2 Oxidized ferredoxin + H2O (R05884, EC 1.17.7.4). Catalysed by 4-hydroxy-3-methylbut-2-en-1-yl diphosphate reductase: ispH (PTET_a1125).
(8) Isopentenyl diphosphate <=> Dimethylallyl diphosphate. Reaction R01123. No gene is listed for this step.

## Pimeloyl-ACP biosynthesis, BioC-BioH pathway, malonyl-ACP => pimeloyl-ACP (module M00572, partly present)
(1) Malonyl-[acyl-carrier protein] <=> Malonyl-[acp] methyl ester. S-Adenosyl-L-methionine + Malonyl-[acyl-carrier protein] <=> S-Adenosyl-L-homocysteine + Malonyl-[acp] methyl ester (R09543, EC 2.1.1.197). Catalysed by malonyl-CoA O-methyltransferase: bioC (PTET_a1828).
(2) Malonyl-[acp] methyl ester <=> 3-Ketoglutaryl-[acp] methyl ester. Malonyl-[acp] methyl ester + Malonyl-[acyl-carrier protein] <=> 3-Ketoglutaryl-[acp] methyl ester + CO2 + Acyl-carrier protein (R10115, EC 2.3.1.179, 2.3.1.41). Catalysed by 3-oxoacyl-[acyl-carrier-protein] synthase I: fabB; 3-oxoacyl-[acyl-carrier-protein] synthase II: fabF.
(3) 3-Ketoglutaryl-[acp] methyl ester <=> 3-Hydroxyglutaryl-[acp] methyl ester. 3-Ketoglutaryl-[acp] methyl ester + NADPH + H+ <=> 3-Hydroxyglutaryl-[acp] methyl ester + NADP+ (R10116, EC 1.1.1.100). Catalysed by 3-oxoacyl-[acyl-carrier protein] reductase: fabG.
(4) 3-Hydroxyglutaryl-[acp] methyl ester <=> Enoylglutaryl-[acp] methyl ester. 3-Hydroxyglutaryl-[acp] methyl ester <=> Enoylglutaryl-[acp] methyl ester + H2O (R10117, EC 4.2.1.59). Catalysed by 3-hydroxyacyl-[acyl-carrier-protein] dehydratase: fabZ.
(5) Enoylglutaryl-[acp] methyl ester <=> Glutaryl-[acp] methyl ester. Reaction R10118. No gene is listed for this step.
(6) Glutaryl-[acp] methyl ester <=> 3-Ketopimeloyl-[acp] methyl ester. Glutaryl-[acp] methyl ester + Malonyl-[acyl-carrier protein] <=> 3-Ketopimeloyl-[acp] methyl ester + CO2 + Acyl-carrier protein (R10119, EC 2.3.1.179, 2.3.1.41). Catalysed by 3-oxoacyl-[acyl-carrier-protein] synthase I: fabB; 3-oxoacyl-[acyl-carrier-protein] synthase II: fabF.
(7) 3-Ketopimeloyl-[acp] methyl ester <=> 3-Hydroxypimeloyl-[acp] methyl ester. 3-Ketopimeloyl-[acp] methyl ester + NADPH + H+ <=> 3-Hydroxypimeloyl-[acp] methyl ester + NADP+ (R10120, EC 1.1.1.100). Catalysed by 3-oxoacyl-[acyl-carrier protein] reductase: fabG.
(8) 3-Hydroxypimeloyl-[acp] methyl ester <=> Enoylpimeloyl-[acp] methyl ester. 3-Hydroxypimeloyl-[acp] methyl ester <=> Enoylpimeloyl-[acp] methyl ester + H2O (R10121, EC 4.2.1.59). Catalysed by 3-hydroxyacyl-[acyl-carrier-protein] dehydratase: fabZ.
(9) Enoylpimeloyl-[acp] methyl ester <=> Pimeloyl-[acyl-carrier protein] methyl ester. Reaction R10122. No gene is listed for this step.
(10) Pimeloyl-[acyl-carrier protein] methyl ester <=> Pimeloyl-[acyl-carrier protein]. Pimeloyl-[acyl-carrier protein] methyl ester + H2O <=> Pimeloyl-[acyl-carrier protein] + Methanol (R09725, EC 3.1.1.85). Catalysed by pimeloyl-[acyl-carrier protein] methyl ester esterase: bioH (PTET_a3319).

## Thiamine biosynthesis, prokaryotes, AIR (+ DXP/glycine) => TMP/TPP (module M00895, partly present)
(1) Sulfur-carrier protein <=> Adenylyl-[sulfur-carrier protein]. Reaction R07459. No gene is listed for this step.
(2) Adenylyl-[sulfur-carrier protein] <=> Thiocarboxy-[sulfur-carrier protein]. [Enzyme]-S-sulfanylcysteine + Adenylyl-[sulfur-carrier protein] + Reduced acceptor <=> AMP + Thiocarboxy-[sulfur-carrier protein] + [Enzyme]-cysteine + Acceptor (R07461, EC 2.8.1.4). Catalysed by tRNA uracil 4-sulfurtransferase: thiI (PTET_a0907).
(3) New starting compound: Glycine <=> Iminoglycine. Glycine + Oxygen <=> Iminoglycine + Hydrogen peroxide (R07463, EC 1.4.3.19). Catalysed by glycine oxidase: thiO (PTET_a0394).
(4) 1-Deoxy-D-xylulose 5-phosphate + Iminoglycine + Thiocarboxy-[sulfur-carrier protein] <=> 2-[(2R,5Z)-2-Carboxy-4-methylthiazol-5(2H)-ylidene]ethyl phosphate. 1-Deoxy-D-xylulose 5-phosphate + Iminoglycine + Thiocarboxy-[sulfur-carrier protein] <=> 2-[(2R,5Z)-2-Carboxy-4-methylthiazol-5(2H)-ylidene]ethyl phosphate + Sulfur-carrier protein + 2 H2O (R10247, EC 2.8.1.10). Catalysed by thiazole synthase: thiG (PTET_a0396).
(5) 2-[(2R,5Z)-2-Carboxy-4-methylthiazol-5(2H)-ylidene]ethyl phosphate <=> 2-(2-Carboxy-4-methylthiazol-5-yl)ethyl phosphate. Reaction R09977. No gene is listed for this step.
(6) New starting compound: Aminoimidazole ribotide <=> 4-Amino-2-methyl-5-(phosphooxymethyl)pyrimidine. Aminoimidazole ribotide + S-Adenosyl-L-methionine <=> 4-Amino-2-methyl-5-(phosphooxymethyl)pyrimidine + 5'-Deoxyadenosine + L-Methionine + Formate + CO (R03472, EC 4.1.99.17). Catalysed by phosphomethylpyrimidine synthase: thiC (PTET_a0393).
(7) 4-Amino-2-methyl-5-(phosphooxymethyl)pyrimidine <=> 4-Amino-5-hydroxymethyl-2-methylpyrimidine diphosphate. ATP + 4-Amino-2-methyl-5-(phosphooxymethyl)pyrimidine <=> ADP + 4-Amino-5-hydroxymethyl-2-methylpyrimidine diphosphate (R04509, EC 2.7.4.7). Catalysed by hydroxymethylpyrimidine kinase / phosphomethylpyrimidine kinase / thiamine-phosphate diphosphorylase: thiDE (PTET_a0397).
(8) 4-Amino-5-hydroxymethyl-2-methylpyrimidine diphosphate + 2-(2-Carboxy-4-methylthiazol-5-yl)ethyl phosphate <=> Thiamin monophosphate. 4-Amino-5-hydroxymethyl-2-methylpyrimidine diphosphate + 2-(2-Carboxy-4-methylthiazol-5-yl)ethyl phosphate <=> Thiamin monophosphate + Diphosphate + CO2 (R10712, EC 2.5.1.3). Catalysed by hydroxymethylpyrimidine kinase / phosphomethylpyrimidine kinase / thiamine-phosphate diphosphorylase: thiDE.
(9) Thiamin monophosphate <=> Thiamin diphosphate. ATP + Thiamin monophosphate <=> ADP + Thiamin diphosphate (R00617, EC 2.7.4.16). Catalysed by thiamine-monophosphate kinase: thiL (PTET_a0765).

## PreQ1 biosynthesis, GTP => 7-Aminomethyl-7-deazaguanine (module M00988, partly present)
(1) GTP <=> Formamidopyrimidine nucleoside triphosphate. Reaction R00428 (folE), as in step 1 of module M00126.
(2) Formamidopyrimidine nucleoside triphosphate <=> 2,5-Diaminopyrimidine nucleoside triphosphate. Reaction R05046 (folE), as in step 2 of module M00126.
(3) 2,5-Diaminopyrimidine nucleoside triphosphate <=> 2,5-Diamino-6-(5'-triphosphoryl-3',4'-trihydroxy-2'-oxopentyl)-amino-4-oxopyrimidine. Reaction R05048 (folE), as in step 3 of module M00126.
(4) 2,5-Diamino-6-(5'-triphosphoryl-3',4'-trihydroxy-2'-oxopentyl)-amino-4-oxopyrimidine <=> 7,8-Dihydroneopterin 3'-triphosphate. Reaction R04639 (folE), as in step 4 of module M00126.
(5) 7,8-Dihydroneopterin 3'-triphosphate <=> 6-Carboxy-5,6,7,8-tetrahydropterin. Reaction R09959. No gene is listed for this step.
(6) 6-Carboxy-5,6,7,8-tetrahydropterin <=> 7-Carboxy-7-carbaguanine. 6-Carboxy-5,6,7,8-tetrahydropterin <=> 7-Carboxy-7-carbaguanine + Ammonia (R10002, EC 4.3.99.3). Catalysed by 7-carboxy-7-deazaguanine synthase: queE (PTET_a2190).
(7) 7-Carboxy-7-carbaguanine <=> 7-Cyano-7-carbaguanine. 2 ATP + Ammonia + 7-Carboxy-7-carbaguanine <=> 2 AMP + 2 Diphosphate + 7-Cyano-7-carbaguanine (R09978, EC 6.3.4.20). Catalysed by 7-cyano-7-deazaguanine synthase: queC (PTET_a2191).
(8) 7-Cyano-7-carbaguanine <=> 7-Aminomethyl-7-carbaguanine. 7-Aminomethyl-7-carbaguanine + 2 NADP+ <=> 7-Cyano-7-carbaguanine + 2 NADPH + 2 H+ (R07605, EC 1.7.1.13). Catalysed by 7-cyano-7-deazaguanine reductase: queF (PTET_a2322).

## De novo pyrimidine biosynthesis, glutamine (+ PRPP) => UMP (module M00051, partly present)
(1) L-Glutamine <=> Carbamoyl phosphate. 2 ATP + L-Glutamine + HCO3- + H2O <=> 2 ADP + Orthophosphate + L-Glutamate + Carbamoyl phosphate (R00575, EC 6.3.5.5). Catalysed by carbamoyl-phosphate synthase large subunit: carB (PTET_a2050); carbamoyl-phosphate synthase small subunit: carA (PTET_a2051).
(2) Carbamoyl phosphate <=> N-Carbamoyl-L-aspartate. Carbamoyl phosphate + L-Aspartate <=> Orthophosphate + N-Carbamoyl-L-aspartate (R01397, EC 2.1.3.2). Catalysed by aspartate carbamoyltransferase catalytic subunit: pyrB (PTET_a0942).
(3) N-Carbamoyl-L-aspartate <=> (S)-Dihydroorotate. (S)-Dihydroorotate + H2O <=> N-Carbamoyl-L-aspartate (R01993, EC 3.5.2.3). Catalysed by dihydroorotase: pyrC (PTET_a2108).
(4) (S)-Dihydroorotate <=> Orotate. (S)-Dihydroorotate + Quinone <=> Orotate + Hydroquinone (R01868, EC 1.3.5.2). Catalysed by dihydroorotate dehydrogenase: pyrD (PTET_a1892).
(5) Orotate + 5-Phospho-alpha-D-ribose 1-diphosphate <=> Orotidine 5'-phosphate. Orotidine 5'-phosphate + Diphosphate <=> Orotate + 5-Phospho-alpha-D-ribose 1-diphosphate (R01870, EC 2.4.2.10). Catalysed by orotate phosphoribosyltransferase: pyrE (PTET_a0846).
(6) Orotidine 5'-phosphate <=> UMP. Orotidine 5'-phosphate <=> UMP + CO2 (R00965, EC 4.1.1.23). Catalysed by orotidine-5'-phosphate decarboxylase: pyrF (PTET_a1703).

## Formaldehyde assimilation, serine pathway (module M00346, partly present)
(1) Glycine <=> L-Serine. 5,10-Methylenetetrahydrofolate + Glycine + H2O <=> Tetrahydrofolate + L-Serine (R00945, EC 2.1.2.1). Catalysed by glycine hydroxymethyltransferase: glyA (PTET_a0757).
(2) L-Serine <=> Hydroxypyruvate. Reaction R00588. No gene is listed for this step.
(3) Hydroxypyruvate <=> D-Glycerate. D-Glycerate + NAD+ <=> Hydroxypyruvate + NADH + H+ (R01388, EC 1.1.1.29, 1.1.1.81). Catalysed by glycerate dehydrogenase: hprA (PTET_a2969); glyoxylate/hydroxypyruvate reductase: ghrA (PTET_a1107).
(4) D-Glycerate <=> 2-Phospho-D-glycerate. Reaction R08572. No gene is listed for this step.
(5) 2-Phospho-D-glycerate <=> Phosphoenolpyruvate. Reaction R00658 (eno), as in step 9 of module M00001.
(6) Phosphoenolpyruvate <=> Oxaloacetate. Reaction R00345 (ppc), as in step 3 of module M00173.
(7) Oxaloacetate <=> (S)-Malate. Reaction R00342 (mdh), as in step 10 of module M00009.
(8) (S)-Malate <=> L-Malyl-CoA. Reaction R01256. No gene is listed for this step.
(9) L-Malyl-CoA <=> Glyoxylate. Reaction R00473. No gene is listed for this step.
(10) Glyoxylate <=> Glycine. Reaction R00588. No gene is listed for this step.
